Cardiolipin Biosynthesis CL(14:1(9Z)/15:1(9Z)/18:1(11Z)/25:0) (PW010973)

Organism: Saccharomyces cerevisiae S288C
Source: YMDB

Reactions of these enzymes among the pathway's metabolites
1. PA(14:1(9Z)/15:1(9Z)) + Hydrogen Ion + Cytidine triphosphate => Pyrophosphate + CDP-DG(14:1(9Z)/15:1(9Z)); enzyme: Phosphatidate cytidylyltransferase (CDS1), Phosphatidate cytidylyltransferase, mitochondrial (TAM41)
2. CDP-DG(14:1(9Z)/15:1(9Z)) + Glycerol 3-phosphate => PGP(16:0/16:0) + Hydrogen Ion + Cytidine monophosphate; enzyme: CDP-diacylglycerol--glycerol-3-phosphate 3-phosphatidyltransferase (PGS1)
3. PGP(16:0/16:0) + water => phosphate + PG(16:0/16:0); enzyme: Phosphatidylglycerophosphatase GEP4, mitochondrial (GEP4)
4. PG(16:0/16:0) + CDP-DG(18:1(11Z)/25:0) => Cytidine monophosphate + Hydrogen Ion + CL(14:1(9Z)/15:1(9Z)/18:1(11Z)/25:0); enzyme: Cardiolipin synthase (CRD1)
5. CL(14:1(9Z)/15:1(9Z)/18:1(11Z)/25:0) => 1-MLCL(0:0/16:0/16:0/16:0); enzyme: Cld1p (N1P9W4)
6. 2-MLCL(16:0/16:0/16:0/0:0) => CL(14:1(9Z)/15:1(9Z)/18:1(11Z)/25:0); enzyme: Taz1p (N1NWI7)

Proteins
Probable 1-acyl-sn-glycerol-3-phosphate acyltransferase (SLC1, YDL052C, P33333); Glycerol-3-phosphate O-acyltransferase 1 (GPT1, YBL011W, P32784); Glycerol-3-phosphate O-acyltransferase 2 (GPT2, YKR067W, P36148); Lysophospholipid acyltransferase (ALE1, YOR175C, Q08548); CDP-diacylglycerol--glycerol-3-phosphate 3-phosphatidyltransferase (PGS1, YCL004W, P25578); Phosphatidate cytidylyltransferase (CDS1, YBR029C, P38221); Cardiolipin synthase (CRD1, YDL142C, Q07560); Lipase 5 (TGL5, YOR081C, Q12043); Lipase 4 (TGL4, YKR089C, P36165); Phosphatidylglycerophosphatase GEP4, mitochondrial (GEP4, YHR100C, P38812); Taz1p (N1NWI7); Cld1p (N1P9W4); Mitochondrial distribution and morphology protein 35 (MDM35, YKL053C-A, O60200); Mitochondrial distribution and morphology protein 10 (MDM10, YAL010C, P18409); Maintenance of mitochondrial morphology protein 1 (MMM1, YLL006W, P41800); Mitochondrial distribution and morphology protein 34 (MDM34, YGL219C, P53083); Phosphatidate cytidylyltransferase, mitochondrial (TAM41, YGR046W, P53230); Protein UPS1, mitochondrial (UPS1, YLR193C, Q05776); Lysophosphatidic acid:oleoyl-CoA acyltransferase 1 (LOA1, YPR139C, Q06508); Mitochondrial distribution and morphology protein 12 (MDM12, YOL009C, Q92328)

Metabolites
Coenzyme A; Glycerol 3-phosphate; Pyrophosphate; LPA(16:0/0:0); Cytidine triphosphate; Palmityl-CoA; Dihydroxyacetone phosphate; Cytidine monophosphate; NADPH; NADP; hexadec-2-enoyl-CoA; palmitoyl-CoA; hydron; water; phosphate; PA(16:0/16:1(9Z)); CL(14:1(9Z)/15:1(9Z)/18:1(11Z)/25:0); 1-MLCL(0:0/16:0/16:0/16:0); 2-MLCL(16:0/16:0/16:0/0:0); CDP-DG(14:1(9Z)/15:1(9Z)); CDP-DG(18:1(11Z)/25:0); PA(14:1(9Z)/15:1(9Z)); PGP(16:0/16:0); PG(16:0/16:0); Glycerone phosphate